Heme synthesis in Homo sapiens
Subsystem of blankName (saracardoso/Metabolic_Models), a genome-scale metabolic model of Homo sapiens. It holds 4 reactions and 2 genes.

1. Protoporphyrinogen Oxidase, Mitochondrial (MAR01643), EC 1.3.3.4
   3 O2 + 2 protoporphyrinogen IX => 6 H2O + 2 protoporphyrin  (mitochondria)
   Genes: PPOX
   Evidence: PMID 8771201
   MetaNetX MNXR103128 Closed in the default model.

2. Ferrochelatase, Mitochondrial (MAR01044), EC 4.99.1.1
   Fe2+ + protoporphyrin => 2 H+ + heme  (mitochondria)
   Genes: FECH
   Evidence: PMID 7983009
   Rhea 22586, 22584; MetaNetX MNXR99471

3. Protoporphyrinogen Oxidase (Aerobic) (MAR11316)
   1.5 O2 + protoporphyrinogen IX => 3 H2O + protoporphyrin  (cytosol)
   Evidence: PMID 21749716
   MetaNetX MNXR103128

4. Ferrochelatase, Cytosol (MAR11406)
   Fe2+ + protoporphyrin => 2 H+ + heme  (cytosol)
   Evidence: PMID 21749716
   MetaNetX MNXR99471 Closed in the default model.